One subsystem of AGORA2 Lactococcus lactis subsp lactis IO 1, a genome-scale metabolic model of Lactococcus lactis subsp lactis IO 1, version 2.01: 7 reactions and 5 genes.
Reactions are grouped by the subsystem they have in other AGORA2 strains.

1. aconitase (half-reaction A, Citrate hydro-lyase), EC 4.2.1.3
   Citrate ⇌ cis-Aconitate + H2O  (cytoplasm)
   Genes: unknown gene and LILO_RS02925
   MetaNetX MNXR443

2. aconitase (half-reaction B, Isocitrate hydro-lyase), EC 4.2.1.3
   cis-Aconitate + H2O ⇌ Isocitrate  (cytoplasm)
   Genes: LILO_RS02925 and unknown gene
   MetaNetX MNXR30609

3. Isocitrate Dehydrogenase (NADP), EC 1.1.1.42
   Isocitrate + NADP+ → 2-Oxoglutarate + CO2 + NADPH  (cytoplasm)
   Genes: 1046624.4.568_7.peg

4. malic enzyme (NAD), EC 1.1.1.38
   L-malate + NAD+ → CO2 + NADH + Pyruvate  (cytoplasm)
   Genes: LILO_RS04480
   MetaNetX MNXR3470

5. Oxaloacetate synthase, reversible, EC 2.3.3.1, 2.3.3.3, 4.1.3.7
   Citrate + CoA + H+ ⇌ Acetyl-CoA + H2O + Oxaloacetate  (cytoplasm)
   Genes: 1046624.4.566.peg
   MetaNetX MNXR1298

6. fumarate reductase, EC 1.3.99.1
   Fumarate + Ubiquinol-8 → Ubiquinone-8 + Succinate  (cytoplasm)

7. succinate dehydrogenase, EC 1.3.5.2
   FAD + Succinate ⇌ FADH2 + Fumarate  (cytoplasm)
   Genes: LILO_RS05350
   MetaNetX MNXR82874

Genes: LILO_RS02925, 1046624.4.568_7.peg, LILO_RS04480, 1046624.4.566.peg, LILO_RS05350

Subsystem: Citric acid cycle